Organism: Mus musculus
Category: Metabolic

## Summary
A triglyceride (TG, triacylglycerol, TAG, or triacylglyceride) is an ester derived from glycerol and three fatty acids. Triglycerides are the main constituents of body fat in humans and other animals, as well as vegetable fat. They are also present in the blood to enable the bidirectional transference of adipose fat and blood glucose from the liver, and are a major component of human skin oils (Wikipedia). De novo biosynthesis of triglycerides is also known as the phosphatidic acid pathway, and it is mainly associated with the liver and adipose tissue. All membrane-localized enzymes are coloured dark green in the image. First, dihydroxyacetone phosphate (or glycerone phosphate) from glycolysis is used by the cytosolic enzyme glycerol-3-phosphate dehydrogenase [NAD(+)] to synthesize sn-glycerol 3-phosphate. Second, the mitochondrial outer membrane enzyme glycerol-3-phosphate acyltransferase esterifies an acyl-group to the sn-1 position of sn-glycerol 3-phosphate to form 1-acyl-sn-glycerol 3-phosphate (lysophosphatidic acid or LPA). The next three steps are localized to the endoplasmic reticulum membrane. The enzyme 1-acyl-sn-glycerol-3-phosphate acyltransferase converts LPA into phosphatidic acid (1,2-diacyl-sn-glycerol 3-phosphate) by esterifying an acyl-group to the sn-2 position of the glycerol backbone. Next, magnesium-dependent phosphatidate phosphatase catalyzes the conversion of phosphatidic acid into diacylglycerol. Last, the enzyme diacylglycerol O-acyltransferase synthesizes triacylglycerol from diacylglycerol and a fatty acyl-CoA.

## Proteins
Diacylglycerol O-acyltransferase 1 (Dgat1, Q9Z2A7); Glycerol-3-phosphate acyltransferase 1, mitochondrial (Gpam, Q61586); Phosphatidate phosphatase LPIN1 (Lpin1, Q91ZP3); 1-acyl-sn-glycerol-3-phosphate acyltransferase beta (Agpat2, Q8K3K7); Glycerol-3-phosphate dehydrogenase [NAD(+)], cytoplasmic (Gpd1, P13707)

## Metabolites
Anteisopentadecanoyl-CoA; Coenzyme A; DG(i-22:0/a-15:0/0:0); Dihydroxyacetone phosphate; Glycerol 3-phosphate; Hydrogen Ion; Isodocosanoyl-CoA; Isotetracosanoyl-CoA; LPA(i-22:0/0:0); NAD; NADH; PA(i-22:0/a-15:0); Phosphate; TG(i-22:0/a-15:0/i-24:0); Water

## Reactions
1. NADH + Dihydroxyacetone phosphate + Hydrogen Ion => NAD + Glycerol 3-phosphate; catalysed by Glycerol-3-phosphate dehydrogenase [NAD(+)], cytoplasmic (Gpd1)
2. Isodocosanoyl-CoA + Glycerol 3-phosphate => Coenzyme A + LPA(i-22:0/0:0); catalysed by Glycerol-3-phosphate acyltransferase 1, mitochondrial (Gpam)
3. Transport: LPA(i-22:0/0:0) [Mitochondrial Outer Membrane] => LPA(i-22:0/0:0) [Endoplasmic Reticulum Membrane]
4. Anteisopentadecanoyl-CoA + LPA(i-22:0/0:0) => Coenzyme A + PA(i-22:0/a-15:0); catalysed by 1-acyl-sn-glycerol-3-phosphate acyltransferase beta (Agpat2)
5. Water + PA(i-22:0/a-15:0) => DG(i-22:0/a-15:0/0:0) + Phosphate; catalysed by Phosphatidate phosphatase LPIN1 (Lpin1)
6. Isotetracosanoyl-CoA + DG(i-22:0/a-15:0/0:0) => Coenzyme A + TG(i-22:0/a-15:0/i-24:0); catalysed by Diacylglycerol O-acyltransferase 1 (Dgat1)

## Linked pathways
Glycolysis via Dihydroxyacetone phosphate

Pathway: De Novo Triacylglycerol Biosynthesis TG(i-22:0/a-15:0/i-24:0) (SMP0104307, PW105347)